Starch and sucrose metabolism in Mus musculus
Subsystem of Mus musculus (SchroederLabWSU/ecMMU1868-TPS), a genome-scale metabolic model of Mus musculus. It holds 187 reactions and 28 genes.

1. Alpha-amylase, extracellular (strch1 -> strch2) (AMY1e_EXP_1)
   8 H2O + Starch, Structure 1 (1,6-{7[1,4-Glc], 4[1,4-Glc]}) → 8 D-Glucose + Starch, Structure 2 (1,6-{2[1,4-Glc], [1,4-Glc]})  (extracellular)
   Genes: Slc3a2
   MetaNetX MNXR95832

2. Alpha-Amylase (reversible) (RE0915E_REV_EXP_1)
   D-Glucose + Maltotriose → H2O + Maltotetraose  (extracellular)
   Genes: Amy2a5
   MetaNetX MNXR101620

3. Alpha-Amylase (RE0915E_EXP_1)
   H2O + Maltotetraose → D-Glucose + Maltotriose  (extracellular)
   Genes: Amy2a5
   MetaNetX MNXR101620

4. Alpha-Amylase (reversible) (RE0915E_REV_EXP_2)
   D-Glucose + Maltotriose → H2O + Maltotetraose  (extracellular)
   Genes: Amy2a2
   MetaNetX MNXR101620

5. Alpha-Amylase (RE0915E_EXP_2)
   H2O + Maltotetraose → D-Glucose + Maltotriose  (extracellular)
   Genes: Amy2a2
   MetaNetX MNXR101620

6. Alpha-Amylase (reversible) (RE0915E_REV_EXP_3)
   D-Glucose + Maltotriose → H2O + Maltotetraose  (extracellular)
   Genes: Amy2a4
   MetaNetX MNXR101620

7. Alpha-Amylase (RE0915E_EXP_3)
   H2O + Maltotetraose → D-Glucose + Maltotriose  (extracellular)
   Genes: Amy2a4
   MetaNetX MNXR101620

8. Alpha-Amylase (reversible) (RE0915E_REV_EXP_4)
   D-Glucose + Maltotriose → H2O + Maltotetraose  (extracellular)
   Genes: Amy2a3
   MetaNetX MNXR101620

9. Alpha-Amylase (RE0915E_EXP_4)
   H2O + Maltotetraose → D-Glucose + Maltotriose  (extracellular)
   Genes: Amy2a3
   MetaNetX MNXR101620

10. Alpha-Amylase (reversible) (RE0915E_REV_EXP_5)
   D-Glucose + Maltotriose → H2O + Maltotetraose  (extracellular)
   Genes: Lyzl1
   MetaNetX MNXR101620

11. Alpha-Amylase (RE0915E_EXP_5)
   H2O + Maltotetraose → D-Glucose + Maltotriose  (extracellular)
   Genes: Lyzl1
   MetaNetX MNXR101620

12. Alpha-Amylase (reversible) (RE0915E_REV_EXP_6)
   D-Glucose + Maltotriose → H2O + Maltotetraose  (extracellular)
   Genes: Amy1
   MetaNetX MNXR101620

13. Alpha-Amylase (RE0915E_EXP_6)
   H2O + Maltotetraose → D-Glucose + Maltotriose  (extracellular)
   Genes: Amy1
   MetaNetX MNXR101620

14. Alpha-Amylase (reversible) (RE0926E_REV_EXP_1), EC 3.2.1.20, 3.2.1.74
   D-Glucose + Maltotetraose → H2O + Maltopentaose  (extracellular)
   Genes: Amy2a4
   MetaNetX MNXR101621

15. Alpha-Amylase (RE0926E_EXP_1), EC 3.2.1.20, 3.2.1.74
   H2O + Maltopentaose → D-Glucose + Maltotetraose  (extracellular)
   Genes: Amy2a4
   MetaNetX MNXR101621

16. Alpha-Amylase (reversible) (RE0926E_REV_EXP_2), EC 3.2.1.20, 3.2.1.74
   D-Glucose + Maltotetraose → H2O + Maltopentaose  (extracellular)
   Genes: Amy2a3
   MetaNetX MNXR101621

17. Alpha-Amylase (RE0926E_EXP_2), EC 3.2.1.20, 3.2.1.74
   H2O + Maltopentaose → D-Glucose + Maltotetraose  (extracellular)
   Genes: Amy2a3
   MetaNetX MNXR101621

18. Alpha-Amylase (reversible) (RE0926E_REV_EXP_3), EC 3.2.1.20, 3.2.1.74
   D-Glucose + Maltotetraose → H2O + Maltopentaose  (extracellular)
   Genes: Amy2a2
   MetaNetX MNXR101621

19. Alpha-Amylase (RE0926E_EXP_3), EC 3.2.1.20, 3.2.1.74
   H2O + Maltopentaose → D-Glucose + Maltotetraose  (extracellular)
   Genes: Amy2a2
   MetaNetX MNXR101621

20. Alpha-Amylase (reversible) (RE0926E_REV_EXP_4), EC 3.2.1.20, 3.2.1.74
   D-Glucose + Maltotetraose → H2O + Maltopentaose  (extracellular)
   Genes: Amy2a5
   MetaNetX MNXR101621

21. Alpha-Amylase (RE0926E_EXP_4), EC 3.2.1.20, 3.2.1.74
   H2O + Maltopentaose → D-Glucose + Maltotetraose  (extracellular)
   Genes: Amy2a5
   MetaNetX MNXR101621

22. Alpha-Amylase (reversible) (RE0926E_REV_EXP_5), EC 3.2.1.20, 3.2.1.74
   D-Glucose + Maltotetraose → H2O + Maltopentaose  (extracellular)
   Genes: Amy1
   MetaNetX MNXR101621

23. Alpha-Amylase (RE0926E_EXP_5), EC 3.2.1.20, 3.2.1.74
   H2O + Maltopentaose → D-Glucose + Maltotetraose  (extracellular)
   Genes: Amy1
   MetaNetX MNXR101621

24. Alpha-Amylase (reversible) (RE0926E_REV_EXP_6), EC 3.2.1.20, 3.2.1.74
   D-Glucose + Maltotetraose → H2O + Maltopentaose  (extracellular)
   Genes: Lyzl1
   MetaNetX MNXR101621

25. Alpha-Amylase (RE0926E_EXP_6), EC 3.2.1.20, 3.2.1.74
   H2O + Maltopentaose → D-Glucose + Maltotetraose  (extracellular)
   Genes: Lyzl1
   MetaNetX MNXR101621

26. Alpha-Amylase (reversible) (RE0935E_REV_EXP_1), EC 3.2.1.20
   D-Glucose + Maltopentaose → H2O + Maltohexaose  (extracellular)
   Genes: Amy2a4
   MetaNetX MNXR101622

27. Alpha-Amylase (RE0935E_EXP_1), EC 3.2.1.20
   H2O + Maltohexaose → D-Glucose + Maltopentaose  (extracellular)
   Genes: Amy2a4
   MetaNetX MNXR101622

28. Alpha-Amylase (reversible) (RE0935E_REV_EXP_2), EC 3.2.1.20
   D-Glucose + Maltopentaose → H2O + Maltohexaose  (extracellular)
   Genes: Amy2a3
   MetaNetX MNXR101622

29. Alpha-Amylase (RE0935E_EXP_2), EC 3.2.1.20
   H2O + Maltohexaose → D-Glucose + Maltopentaose  (extracellular)
   Genes: Amy2a3
   MetaNetX MNXR101622

30. Alpha-Amylase (reversible) (RE0935E_REV_EXP_3), EC 3.2.1.20
   D-Glucose + Maltopentaose → H2O + Maltohexaose  (extracellular)
   Genes: Amy2a2
   MetaNetX MNXR101622

31. Alpha-Amylase (RE0935E_EXP_3), EC 3.2.1.20
   H2O + Maltohexaose → D-Glucose + Maltopentaose  (extracellular)
   Genes: Amy2a2
   MetaNetX MNXR101622

32. Alpha-Amylase (reversible) (RE0935E_REV_EXP_4), EC 3.2.1.20
   D-Glucose + Maltopentaose → H2O + Maltohexaose  (extracellular)
   Genes: Amy2a5
   MetaNetX MNXR101622

33. Alpha-Amylase (RE0935E_EXP_4), EC 3.2.1.20
   H2O + Maltohexaose → D-Glucose + Maltopentaose  (extracellular)
   Genes: Amy2a5
   MetaNetX MNXR101622

34. Alpha-Amylase (reversible) (RE0935E_REV_EXP_5), EC 3.2.1.20
   D-Glucose + Maltopentaose → H2O + Maltohexaose  (extracellular)
   Genes: Amy1
   MetaNetX MNXR101622

35. Alpha-Amylase (RE0935E_EXP_5), EC 3.2.1.20
   H2O + Maltohexaose → D-Glucose + Maltopentaose  (extracellular)
   Genes: Amy1
   MetaNetX MNXR101622

36. Alpha-Amylase (reversible) (RE0935E_REV_EXP_6), EC 3.2.1.20
   D-Glucose + Maltopentaose → H2O + Maltohexaose  (extracellular)
   Genes: Lyzl1
   MetaNetX MNXR101622

37. Alpha-Amylase (RE0935E_EXP_6), EC 3.2.1.20
   H2O + Maltohexaose → D-Glucose + Maltopentaose  (extracellular)
   Genes: Lyzl1
   MetaNetX MNXR101622

38. Alpha-Amylase (reversible) (RE0944E_REV_EXP_1), EC 3.2.1.20
   D-Glucose + Maltohexaose → H2O + Maltoheptaose  (extracellular)
   Genes: Amy2a4
   MetaNetX MNXR101623

39. Alpha-Amylase (RE0944E_EXP_1), EC 3.2.1.20
   H2O + Maltoheptaose → D-Glucose + Maltohexaose  (extracellular)
   Genes: Amy2a4
   MetaNetX MNXR101623

40. Alpha-Amylase (reversible) (RE0944E_REV_EXP_2), EC 3.2.1.20
   D-Glucose + Maltohexaose → H2O + Maltoheptaose  (extracellular)
   Genes: Amy2a3
   MetaNetX MNXR101623

41. Alpha-Amylase (RE0944E_EXP_2), EC 3.2.1.20
   H2O + Maltoheptaose → D-Glucose + Maltohexaose  (extracellular)
   Genes: Amy2a3
   MetaNetX MNXR101623

42. Alpha-Amylase (reversible) (RE0944E_REV_EXP_3), EC 3.2.1.20
   D-Glucose + Maltohexaose → H2O + Maltoheptaose  (extracellular)
   Genes: Amy2a2
   MetaNetX MNXR101623

43. Alpha-Amylase (RE0944E_EXP_3), EC 3.2.1.20
   H2O + Maltoheptaose → D-Glucose + Maltohexaose  (extracellular)
   Genes: Amy2a2
   MetaNetX MNXR101623

44. Alpha-Amylase (reversible) (RE0944E_REV_EXP_4), EC 3.2.1.20
   D-Glucose + Maltohexaose → H2O + Maltoheptaose  (extracellular)
   Genes: Amy2a5
   MetaNetX MNXR101623

45. Alpha-Amylase (RE0944E_EXP_4), EC 3.2.1.20
   H2O + Maltoheptaose → D-Glucose + Maltohexaose  (extracellular)
   Genes: Amy2a5
   MetaNetX MNXR101623

46. Alpha-Amylase (reversible) (RE0944E_REV_EXP_5), EC 3.2.1.20
   D-Glucose + Maltohexaose → H2O + Maltoheptaose  (extracellular)
   Genes: Amy1
   MetaNetX MNXR101623

47. Alpha-Amylase (RE0944E_EXP_5), EC 3.2.1.20
   H2O + Maltoheptaose → D-Glucose + Maltohexaose  (extracellular)
   Genes: Amy1
   MetaNetX MNXR101623

48. Alpha-Amylase (reversible) (RE0944E_REV_EXP_6), EC 3.2.1.20
   D-Glucose + Maltohexaose → H2O + Maltoheptaose  (extracellular)
   Genes: Lyzl1
   MetaNetX MNXR101623

49. Alpha-Amylase (RE0944E_EXP_6), EC 3.2.1.20
   H2O + Maltoheptaose → D-Glucose + Maltohexaose  (extracellular)
   Genes: Lyzl1
   MetaNetX MNXR101623

50. Alpha-Amylase (reversible) (RE0958E_REV_EXP_1)
   Maltononaose + D-Glucose → Maltodecaose + H2O  (extracellular)
   Genes: Amy2a4
   MetaNetX MNXR103497

51. Alpha-Amylase (RE0958E_EXP_1)
   Maltodecaose + H2O → Maltononaose + D-Glucose  (extracellular)
   Genes: Amy2a4
   MetaNetX MNXR103497

52. Alpha-Amylase (HMR_8571_EXP_1)
   Maltononaose + 2 H2O → Maltoheptaose + 2 D-Glucose  (extracellular)
   Genes: Lyzl1

53. Alpha-Amylase (HMR_8573_EXP_1)
   Maltoheptaose + H2O → Maltohexaose + D-Glucose  (extracellular)
   Genes: Lyzl1

54. Alpha-Amylase (HMR_8575_EXP_1)
   Maltohexaose + H2O → Maltopentaose + D-Glucose  (extracellular)
   Genes: Lyzl1

55. Alpha-Amylase (HMR_8577_EXP_1)
   Maltopentaose + H2O → Maltotetraose + D-Glucose  (extracellular)
   Genes: Lyzl1

56. Alpha-Amylase (HMR_8579_EXP_1)
   Maltotetraose + H2O → D-Glucose + Maltotriose  (extracellular)
   Genes: Lyzl1

57. Alpha-Amylase (reversible) (RE0958E_REV_EXP_2)
   Maltononaose + D-Glucose → Maltodecaose + H2O  (extracellular)
   Genes: Amy2a3
   MetaNetX MNXR103497

58. Alpha-Amylase (RE0958E_EXP_2)
   Maltodecaose + H2O → Maltononaose + D-Glucose  (extracellular)
   Genes: Amy2a3
   MetaNetX MNXR103497

59. Alpha-Amylase (HMR_8571_EXP_2)
   Maltononaose + 2 H2O → Maltoheptaose + 2 D-Glucose  (extracellular)
   Genes: Amy2a4

60. Alpha-Amylase (HMR_8573_EXP_2)
   Maltoheptaose + H2O → Maltohexaose + D-Glucose  (extracellular)
   Genes: Amy2a4

61. Alpha-Amylase (HMR_8575_EXP_2)
   Maltohexaose + H2O → Maltopentaose + D-Glucose  (extracellular)
   Genes: Amy2a4

62. Alpha-Amylase (HMR_8577_EXP_2)
   Maltopentaose + H2O → Maltotetraose + D-Glucose  (extracellular)
   Genes: Amy2a4

63. Alpha-Amylase (HMR_8579_EXP_2)
   Maltotetraose + H2O → D-Glucose + Maltotriose  (extracellular)
   Genes: Amy2a4

64. Alpha-Amylase (reversible) (RE0958E_REV_EXP_3)
   Maltononaose + D-Glucose → Maltodecaose + H2O  (extracellular)
   Genes: Amy2a2
   MetaNetX MNXR103497

65. Alpha-Amylase (RE0958E_EXP_3)
   Maltodecaose + H2O → Maltononaose + D-Glucose  (extracellular)
   Genes: Amy2a2
   MetaNetX MNXR103497

66. Alpha-Amylase (HMR_8571_EXP_3)
   Maltononaose + 2 H2O → Maltoheptaose + 2 D-Glucose  (extracellular)
   Genes: Amy2a3

67. Alpha-Amylase (HMR_8573_EXP_3)
   Maltoheptaose + H2O → Maltohexaose + D-Glucose  (extracellular)
   Genes: Amy2a3

68. Alpha-Amylase (HMR_8575_EXP_3)
   Maltohexaose + H2O → Maltopentaose + D-Glucose  (extracellular)
   Genes: Amy2a3

69. Alpha-Amylase (HMR_8577_EXP_3)
   Maltopentaose + H2O → Maltotetraose + D-Glucose  (extracellular)
   Genes: Amy2a3

70. Alpha-Amylase (HMR_8579_EXP_3)
   Maltotetraose + H2O → D-Glucose + Maltotriose  (extracellular)
   Genes: Amy2a3

71. Alpha-Amylase (reversible) (RE0958E_REV_EXP_4)
   Maltononaose + D-Glucose → Maltodecaose + H2O  (extracellular)
   Genes: Amy2a5
   MetaNetX MNXR103497

72. Alpha-Amylase (RE0958E_EXP_4)
   Maltodecaose + H2O → Maltononaose + D-Glucose  (extracellular)
   Genes: Amy2a5
   MetaNetX MNXR103497

73. Alpha-Amylase (HMR_8571_EXP_4)
   Maltononaose + 2 H2O → Maltoheptaose + 2 D-Glucose  (extracellular)
   Genes: Amy2a2

74. Alpha-Amylase (HMR_8573_EXP_4)
   Maltoheptaose + H2O → Maltohexaose + D-Glucose  (extracellular)
   Genes: Amy2a2

75. Alpha-Amylase (HMR_8575_EXP_4)
   Maltohexaose + H2O → Maltopentaose + D-Glucose  (extracellular)
   Genes: Amy2a2

76. Alpha-Amylase (HMR_8577_EXP_4)
   Maltopentaose + H2O → Maltotetraose + D-Glucose  (extracellular)
   Genes: Amy2a2

77. Alpha-Amylase (HMR_8579_EXP_4)
   Maltotetraose + H2O → D-Glucose + Maltotriose  (extracellular)
   Genes: Amy2a2

78. Alpha-Amylase (reversible) (RE0958E_REV_EXP_5)
   Maltononaose + D-Glucose → Maltodecaose + H2O  (extracellular)
   Genes: Amy1
   MetaNetX MNXR103497

79. Alpha-Amylase (RE0958E_EXP_5)
   Maltodecaose + H2O → Maltononaose + D-Glucose  (extracellular)
   Genes: Amy1
   MetaNetX MNXR103497

80. Alpha-Amylase (HMR_8571_EXP_5)
   Maltononaose + 2 H2O → Maltoheptaose + 2 D-Glucose  (extracellular)
   Genes: Amy2a5

81. Alpha-Amylase (HMR_8573_EXP_5)
   Maltoheptaose + H2O → Maltohexaose + D-Glucose  (extracellular)
   Genes: Amy2a5

82. Alpha-Amylase (HMR_8575_EXP_5)
   Maltohexaose + H2O → Maltopentaose + D-Glucose  (extracellular)
   Genes: Amy2a5

83. Alpha-Amylase (HMR_8577_EXP_5)
   Maltopentaose + H2O → Maltotetraose + D-Glucose  (extracellular)
   Genes: Amy2a5

84. Alpha-Amylase (HMR_8579_EXP_5)
   Maltotetraose + H2O → D-Glucose + Maltotriose  (extracellular)
   Genes: Amy2a5

85. Alpha-Amylase (reversible) (RE0958E_REV_EXP_6)
   Maltononaose + D-Glucose → Maltodecaose + H2O  (extracellular)
   Genes: Lyzl1
   MetaNetX MNXR103497

86. Alpha-Amylase (RE0958E_EXP_6)
   Maltodecaose + H2O → Maltononaose + D-Glucose  (extracellular)
   Genes: Lyzl1
   MetaNetX MNXR103497

87. Alpha-Amylase (HMR_8571_EXP_6)
   Maltononaose + 2 H2O → Maltoheptaose + 2 D-Glucose  (extracellular)
   Genes: Amy1

88. Alpha-Amylase (HMR_8573_EXP_6)
   Maltoheptaose + H2O → Maltohexaose + D-Glucose  (extracellular)
   Genes: Amy1

89. Alpha-Amylase (HMR_8575_EXP_6)
   Maltohexaose + H2O → Maltopentaose + D-Glucose  (extracellular)
   Genes: Amy1

90. Alpha-Amylase (HMR_8577_EXP_6)
   Maltopentaose + H2O → Maltotetraose + D-Glucose  (extracellular)
   Genes: Amy1

91. Alpha-Amylase (HMR_8579_EXP_6)
   Maltotetraose + H2O → D-Glucose + Maltotriose  (extracellular)
   Genes: Amy1

92. Maltodextrin glucosidase (maltotriose), extracellular (MLTG1e), EC 3.2.1.20
   H2O + Maltotriose → D-Glucose + Maltose  (extracellular)
   Genes: Mgam
   MetaNetX MNXR101619

93. Alpha-glucosidase, extracellular (MALTe), EC 3.2.1.20
   H2O + Maltose → 2 D-Glucose  (extracellular)
   Genes: Mgam
   KEGG R00028; MetaNetX MNXR101350

94. Oligo-1,6-glucosidase (strch2 ->strch3), extracellular (O16G2e)
   H2O + Starch, Structure 2 (1,6-{2[1,4-Glc], [1,4-Glc]}) → D-Glucose + Maltose  (extracellular)
   Genes: Sis
   MetaNetX MNXR102084

95. Alpha-amylase, extracellular (strch1 -> strch2) (AMY1e_EXP_2)
   8 H2O + Starch, Structure 1 (1,6-{7[1,4-Glc], 4[1,4-Glc]}) → 8 D-Glucose + Starch, Structure 2 (1,6-{2[1,4-Glc], [1,4-Glc]})  (extracellular)
   Genes: Amy2a5
   MetaNetX MNXR95832

96. Alpha-amylase, extracellular (strch1 -> strch2) (AMY1e_EXP_3)
   8 H2O + Starch, Structure 1 (1,6-{7[1,4-Glc], 4[1,4-Glc]}) → 8 D-Glucose + Starch, Structure 2 (1,6-{2[1,4-Glc], [1,4-Glc]})  (extracellular)
   Genes: Amy2a2
   MetaNetX MNXR95832

97. Alpha-amylase, extracellular (strch1 -> strch2) (AMY1e_EXP_4)
   8 H2O + Starch, Structure 1 (1,6-{7[1,4-Glc], 4[1,4-Glc]}) → 8 D-Glucose + Starch, Structure 2 (1,6-{2[1,4-Glc], [1,4-Glc]})  (extracellular)
   Genes: Amy2a4
   MetaNetX MNXR95832

98. Alpha-amylase, extracellular (strch1 -> strch2) (AMY1e_EXP_5)
   8 H2O + Starch, Structure 1 (1,6-{7[1,4-Glc], 4[1,4-Glc]}) → 8 D-Glucose + Starch, Structure 2 (1,6-{2[1,4-Glc], [1,4-Glc]})  (extracellular)
   Genes: Amy2a3
   MetaNetX MNXR95832

99. Alpha-amylase, extracellular (strch1 -> strch2) (AMY1e_EXP_6)
   8 H2O + Starch, Structure 1 (1,6-{7[1,4-Glc], 4[1,4-Glc]}) → 8 D-Glucose + Starch, Structure 2 (1,6-{2[1,4-Glc], [1,4-Glc]})  (extracellular)
   Genes: Amy1
   MetaNetX MNXR95832

100. Alpha-amylase, extracellular (strch1 -> strch2) (AMY1e_EXP_7)
   8 H2O + Starch, Structure 1 (1,6-{7[1,4-Glc], 4[1,4-Glc]}) → 8 D-Glucose + Starch, Structure 2 (1,6-{2[1,4-Glc], [1,4-Glc]})  (extracellular)
   Genes: Slc3a1 and Slc7a9
   MetaNetX MNXR95832

101. Alpha-amylase, extracellular (glygn2 -> glygn4) (AMY2e_EXP_1)
   Glycogen, Structure 2 (Glycogenin-1,6-{7[1,4-Glc], 4[1,4-Glc]}) + 8 H2O → 8 D-Glucose + Glycogen, Structure 4 (Glycogenin-1,6-{2[1,4-Glc], [1,4-Glc]})  (extracellular)
   Genes: Slc3a2
   MetaNetX MNXR95833

102. Oligo-1,6-glucosidase (glygn4 -> glygn5), extracellular (O16G1e)
   Glycogen, Structure 4 (Glycogenin-1,6-{2[1,4-Glc], [1,4-Glc]}) + H2O → D-Glucose + Glycogen, Structure 5 (Glycogenin-2[1,4-Glc])  (extracellular)
   Genes: Sis
   MetaNetX MNXR102083

103. Glucoamylase, extracellular (glygn5 -> malt) (GAMYe)
   Glycogen, Structure 5 (Glycogenin-2[1,4-Glc]) + H2O → Tyr-194 Of Apo-Glycogenin Protein (Primer For Glycogen Synthesis) + Maltose  (extracellular)
   Genes: Mgam
   MetaNetX MNXR100033

104. Alpha-amylase, extracellular (glygn2 -> glygn4) (AMY2e_EXP_2)
   Glycogen, Structure 2 (Glycogenin-1,6-{7[1,4-Glc], 4[1,4-Glc]}) + 8 H2O → 8 D-Glucose + Glycogen, Structure 4 (Glycogenin-1,6-{2[1,4-Glc], [1,4-Glc]})  (extracellular)
   Genes: Amy2a5
   MetaNetX MNXR95833

105. Alpha-amylase, extracellular (glygn2 -> glygn4) (AMY2e_EXP_3)
   Glycogen, Structure 2 (Glycogenin-1,6-{7[1,4-Glc], 4[1,4-Glc]}) + 8 H2O → 8 D-Glucose + Glycogen, Structure 4 (Glycogenin-1,6-{2[1,4-Glc], [1,4-Glc]})  (extracellular)
   Genes: Amy2a2
   MetaNetX MNXR95833

106. Alpha-amylase, extracellular (glygn2 -> glygn4) (AMY2e_EXP_4)
   Glycogen, Structure 2 (Glycogenin-1,6-{7[1,4-Glc], 4[1,4-Glc]}) + 8 H2O → 8 D-Glucose + Glycogen, Structure 4 (Glycogenin-1,6-{2[1,4-Glc], [1,4-Glc]})  (extracellular)
   Genes: Amy2a4
   MetaNetX MNXR95833

107. Alpha-amylase, extracellular (glygn2 -> glygn4) (AMY2e_EXP_5)
   Glycogen, Structure 2 (Glycogenin-1,6-{7[1,4-Glc], 4[1,4-Glc]}) + 8 H2O → 8 D-Glucose + Glycogen, Structure 4 (Glycogenin-1,6-{2[1,4-Glc], [1,4-Glc]})  (extracellular)
   Genes: Amy2a3
   MetaNetX MNXR95833

108. Alpha-amylase, extracellular (glygn2 -> glygn4) (AMY2e_EXP_6)
   Glycogen, Structure 2 (Glycogenin-1,6-{7[1,4-Glc], 4[1,4-Glc]}) + 8 H2O → 8 D-Glucose + Glycogen, Structure 4 (Glycogenin-1,6-{2[1,4-Glc], [1,4-Glc]})  (extracellular)
   Genes: Amy1
   MetaNetX MNXR95833

109. Alpha-amylase, extracellular (glygn2 -> glygn4) (AMY2e_EXP_7)
   Glycogen, Structure 2 (Glycogenin-1,6-{7[1,4-Glc], 4[1,4-Glc]}) + 8 H2O → 8 D-Glucose + Glycogen, Structure 4 (Glycogenin-1,6-{2[1,4-Glc], [1,4-Glc]})  (extracellular)
   Genes: Slc3a1 and Slc7a9
   MetaNetX MNXR95833

110. Maltodextrin glucosidase (maltotriose), lysosome (MLTG1ly), EC 3.2.1.20
   H2O + Maltotriose → D-Glucose + Maltose  (lysosome)
   Genes: Gaa
   MetaNetX MNXR101619

111. Alpha-glucosidase, lysosomal (MALTly), EC 3.2.1.20
   H2O + Maltose → 2 D-Glucose  (lysosome)
   Genes: Gaa
   KEGG R00028; MetaNetX MNXR101350

112. Alpha,alpha-trehalase (TREH_EXP_1), EC 3.2.1.28
   H2O + Trehalose → 2 D-Glucose  (cytoplasm)
   Genes: Pgghg
   Rhea 20868, 20869; KEGG R00010, R06103; MetaNetX MNXR95163

113. Alpha,alpha-trehalase (TREH_EXP_2), EC 3.2.1.28
   H2O + Trehalose → 2 D-Glucose  (cytoplasm)
   Genes: Treh
   Rhea 20868, 20869; KEGG R00010, R06103; MetaNetX MNXR95163

114. Alpha,alpha-trehalase (TREHe), EC 3.2.1.28
   H2O + Trehalose → 2 D-Glucose  (extracellular)
   Genes: Treh
   Rhea 20868, 20869; KEGG R00010, R06103; MetaNetX MNXR95163

115. UDPglucose 6-dehydrogenase (UDPGD), EC 1.1.1.22
   H2O + 2 NAD+ + Uridine-5'-Diphosphate-Glucose → 3 H+ + 2 NADH + Uridine-5'-Diphosphate-Glucuronate  (cytoplasm)
   Genes: Ugdh
   Rhea 23596, 23597; KEGG R00286; MetaNetX MNXR141783

116. UDP-glucose glucophosphohydrolase (UDPGP_EXP_1), EC 3.6.1.45, 3.6.1.8, 3.6.1.9
   H2O + Uridine-5'-Diphosphate-Glucose → D-Glucose 1-Phosphate + 2 H+ + Uridine-5'-Monophosphate  (cytoplasm)
   Genes: Enpp1
   Rhea 29555, 29556; KEGG R00287; MetaNetX MNXR143430

117. 3-Phospho-D-Glyceroyl-Phosphate:Alpha-D-Glucose-1-Phosphate 6-Phosphotransferase (HMR_8585)
   3-Phospho-D-Glyceroyl Phosphate + D-Glucose 1-Phosphate → 3-Phospho-D-Glycerate + D-Glucose 1,6-Bisphosphate  (cytoplasm)
   Genes: Pgm2l1

118. UDP-glucose glucophosphohydrolase (UDPGP_EXP_2), EC 3.6.1.45, 3.6.1.8, 3.6.1.9
   H2O + Uridine-5'-Diphosphate-Glucose → D-Glucose 1-Phosphate + 2 H+ + Uridine-5'-Monophosphate  (cytoplasm)
   Genes: Enpp3
   Rhea 29555, 29556; KEGG R00287; MetaNetX MNXR143430

119. UDP-glucose glucophosphohydrolase (UDPGP_EXP_3), EC 3.6.1.45, 3.6.1.8, 3.6.1.9
   H2O + Uridine-5'-Diphosphate-Glucose → D-Glucose 1-Phosphate + 2 H+ + Uridine-5'-Monophosphate  (cytoplasm)
   Genes: Enpp2
   Rhea 29555, 29556; KEGG R00287; MetaNetX MNXR143430

120. UDPglucose pyrophosphohydrolase Pyrimidine metabolism / Starch and sucrose metabolism EC:3.6.1.45 (r0093_EXP_1), EC 3.6.1.8, 3.6.1.9
   H2O + Uridine-5'-Diphosphate-Glucose → D-Glucose 1-Phosphate + 2 H+ + Uridine-5'-Monophosphate  (extracellular)
   Genes: Enpp3
   Rhea 29555, 29556; KEGG R00287; MetaNetX MNXR143430

121. UDPglucose pyrophosphohydrolase Pyrimidine metabolism / Starch and sucrose metabolism EC:3.6.1.45 (r0093_EXP_2), EC 3.6.1.8, 3.6.1.9
   H2O + Uridine-5'-Diphosphate-Glucose → D-Glucose 1-Phosphate + 2 H+ + Uridine-5'-Monophosphate  (extracellular)
   Genes: Enpp1
   Rhea 29555, 29556; KEGG R00287; MetaNetX MNXR143430

122. Glycogenin self-glucosylation (GGNG_EXP_1)
   Tyr-194 Of Apo-Glycogenin Protein (Primer For Glycogen Synthesis) + 8 Uridine-5'-Diphosphate-Glucose → Primed Glycogenin (Glycogenin-8[1,4-Glc]) + 8 H+ + 8 Uridine Diphosphate  (cytoplasm)
   Genes: Gyg1 and Gys2
   MetaNetX MNXR143126

123. Glycogen synthase (ggn -> glygn1) (GLGNS1_EXP_1)
   Primed Glycogenin (Glycogenin-8[1,4-Glc]) + 3 Uridine-5'-Diphosphate-Glucose → Glycogen, Structure 1 (Glycogenin-11[1,4-Glc]) + 3 H+ + 3 Uridine Diphosphate  (cytoplasm)
   Genes: Gyg1 and Gys1
   MetaNetX MNXR143142

124. 1,4-alpha-glucan branching enzyme (glygn1 -> glygn2) (GLBRAN)
   Glycogen, Structure 1 (Glycogenin-11[1,4-Glc]) → Glycogen, Structure 2 (Glycogenin-1,6-{7[1,4-Glc], 4[1,4-Glc]})  (cytoplasm)
   Genes: Gbe1
   MetaNetX MNXR100154

125. Glycogen phosphorylase (glygn2 -> dxtrn) (GLPASE1_EXP_1)
   Glycogen, Structure 2 (Glycogenin-1,6-{7[1,4-Glc], 4[1,4-Glc]}) + 3 Orthophosphate → Phosphorylase-Limit Dextrin (Glycogenin-1,6{4[1,4-Glc], 4[1,4-Glc]}) + 3 D-Glucose 1-Phosphate  (cytoplasm)
   Genes: Pygb
   MetaNetX MNXR100265

126. Glycogen debranching enzyme (GLDBRAN)
   Phosphorylase-Limit Dextrin (Glycogenin-1,6{4[1,4-Glc], 4[1,4-Glc]}) + H2O → D-Glucose + Glycogen, Structure 3 (Glycogenin-7[1,4-Glc])  (cytoplasm)
   Genes: Agl
   MetaNetX MNXR100242

127. Glycogen phosphorylase (amyls -> glc-D) (GLPASE2_EXP_1)
   Glycogen, Structure 3 (Glycogenin-7[1,4-Glc]) + 7 H2O → Tyr-194 Of Apo-Glycogenin Protein (Primer For Glycogen Synthesis) + 7 D-Glucose  (cytoplasm)
   Genes: Pygb
   MetaNetX MNXR100266

128. Glycogenin self-glucosylation (GGNG_EXP_2)
   Tyr-194 Of Apo-Glycogenin Protein (Primer For Glycogen Synthesis) + 8 Uridine-5'-Diphosphate-Glucose → Primed Glycogenin (Glycogenin-8[1,4-Glc]) + 8 H+ + 8 Uridine Diphosphate  (cytoplasm)
   Genes: Gys2 and Gyg1
   MetaNetX MNXR143126

129. Glycogen synthase (ggn -> glygn1) (GLGNS1_EXP_2)
   Primed Glycogenin (Glycogenin-8[1,4-Glc]) + 3 Uridine-5'-Diphosphate-Glucose → Glycogen, Structure 1 (Glycogenin-11[1,4-Glc]) + 3 H+ + 3 Uridine Diphosphate  (cytoplasm)
   Genes: Gys2 and Gyg1
   MetaNetX MNXR143142

130. Glycogen synthase (ggn -> glygn1) (GLGNS1_EXP_3)
   Primed Glycogenin (Glycogenin-8[1,4-Glc]) + 3 Uridine-5'-Diphosphate-Glucose → Glycogen, Structure 1 (Glycogenin-11[1,4-Glc]) + 3 H+ + 3 Uridine Diphosphate  (cytoplasm)
   Genes: Gys1 and Gyg1
   MetaNetX MNXR143142

131. Glycogen synthase (ggn -> glygn1) (GLGNS1_EXP_4)
   Primed Glycogenin (Glycogenin-8[1,4-Glc]) + 3 Uridine-5'-Diphosphate-Glucose → Glycogen, Structure 1 (Glycogenin-11[1,4-Glc]) + 3 H+ + 3 Uridine Diphosphate  (cytoplasm)
   Genes: Gyg1 and Gys2
   MetaNetX MNXR143142

132. Glycogenin self-glucosylation (GGNG_EXP_3)
   Tyr-194 Of Apo-Glycogenin Protein (Primer For Glycogen Synthesis) + 8 Uridine-5'-Diphosphate-Glucose → Primed Glycogenin (Glycogenin-8[1,4-Glc]) + 8 H+ + 8 Uridine Diphosphate  (cytoplasm)
   Genes: Gys1 and Gyg1
   MetaNetX MNXR143126

133. Glycogenin self-glucosylation (GGNG_EXP_4)
   Tyr-194 Of Apo-Glycogenin Protein (Primer For Glycogen Synthesis) + 8 Uridine-5'-Diphosphate-Glucose → Primed Glycogenin (Glycogenin-8[1,4-Glc]) + 8 H+ + 8 Uridine Diphosphate  (cytoplasm)
   Genes: Gyg1 and Gys1
   MetaNetX MNXR143126

134. Glycogen phosphorylase (amyls -> glc-D) (GLPASE2_EXP_2)
   Glycogen, Structure 3 (Glycogenin-7[1,4-Glc]) + 7 H2O → Tyr-194 Of Apo-Glycogenin Protein (Primer For Glycogen Synthesis) + 7 D-Glucose  (cytoplasm)
   Genes: Pygl
   MetaNetX MNXR100266

135. Glycogen phosphorylase (amyls -> glc-D) (GLPASE2_EXP_3)
   Glycogen, Structure 3 (Glycogenin-7[1,4-Glc]) + 7 H2O → Tyr-194 Of Apo-Glycogenin Protein (Primer For Glycogen Synthesis) + 7 D-Glucose  (cytoplasm)
   Genes: Pygm
   MetaNetX MNXR100266

136. Glycogen phosphorylase (glygn2 -> dxtrn) (GLPASE1_EXP_2)
   Glycogen, Structure 2 (Glycogenin-1,6-{7[1,4-Glc], 4[1,4-Glc]}) + 3 Orthophosphate → Phosphorylase-Limit Dextrin (Glycogenin-1,6{4[1,4-Glc], 4[1,4-Glc]}) + 3 D-Glucose 1-Phosphate  (cytoplasm)
   Genes: Pygm
   MetaNetX MNXR100265

137. Glycogen phosphorylase (glygn2 -> dxtrn) (GLPASE1_EXP_3)
   Glycogen, Structure 2 (Glycogenin-1,6-{7[1,4-Glc], 4[1,4-Glc]}) + 3 Orthophosphate → Phosphorylase-Limit Dextrin (Glycogenin-1,6{4[1,4-Glc], 4[1,4-Glc]}) + 3 D-Glucose 1-Phosphate  (cytoplasm)
   Genes: Pygl
   MetaNetX MNXR100265

138. Alpha-Amylase (HMR_8570_EXP_1)
   Maltononaose + 2 H2O → Maltoheptaose + 2 D-Fructose  (cytoplasm)
   Genes: Lyzl1

139. Alpha-Amylase (HMR_8572_EXP_1)
   Maltoheptaose + H2O → Maltohexaose + D-Fructose  (cytoplasm)
   Genes: Lyzl1

140. Alpha-Amylase (HMR_8574_EXP_1)
   Maltohexaose + H2O → Maltopentaose + D-Fructose  (cytoplasm)
   Genes: Lyzl1

141. Alpha-Amylase (HMR_8576_EXP_1)
   Maltopentaose + H2O → Maltotetraose + D-Fructose  (cytoplasm)
   Genes: Lyzl1

142. Alpha-Amylase (HMR_8578_EXP_1)
   Maltotetraose + H2O → D-Fructose + Maltotriose  (cytoplasm)
   Genes: Lyzl1

143. Alpha-Amylase (reversible) (RE0915C_REV)
   D-Fructose + Maltotriose → H2O + Maltotetraose  (cytoplasm)
   MetaNetX MNXR103479

144. Alpha-Amylase (RE0915C)
   H2O + Maltotetraose → D-Fructose + Maltotriose  (cytoplasm)
   MetaNetX MNXR103479

145. Alpha-Amylase (reversible) (RE0958C_REV)
   Maltononaose + D-Fructose → Maltodecaose + H2O  (cytoplasm)
   MetaNetX MNXR103496

146. Alpha-Amylase (RE0958C)
   Maltodecaose + H2O → Maltononaose + D-Fructose  (cytoplasm)
   MetaNetX MNXR103496

147. Alpha-Amylase (HMR_8570_EXP_2)
   Maltononaose + 2 H2O → Maltoheptaose + 2 D-Fructose  (cytoplasm)
   Genes: Amy2a4

148. Alpha-Amylase (HMR_8572_EXP_2)
   Maltoheptaose + H2O → Maltohexaose + D-Fructose  (cytoplasm)
   Genes: Amy2a4

149. Alpha-Amylase (HMR_8574_EXP_2)
   Maltohexaose + H2O → Maltopentaose + D-Fructose  (cytoplasm)
   Genes: Amy2a4

150. Alpha-Amylase (HMR_8576_EXP_2)
   Maltopentaose + H2O → Maltotetraose + D-Fructose  (cytoplasm)
   Genes: Amy2a4

151. Alpha-Amylase (HMR_8578_EXP_2)
   Maltotetraose + H2O → D-Fructose + Maltotriose  (cytoplasm)
   Genes: Amy2a4

152. Alpha-Amylase (HMR_8580_EXP_1)
   H2O + Maltotriose → D-Fructose + Maltose  (cytoplasm)
   Genes: Lyzl1

153. Alpha-Amylase (HMR_8582_EXP_1)
   H2O + Maltose → 2 D-Fructose  (cytoplasm)
   Genes: Lyzl1

154. Alpha-Amylase (HMR_8582_EXP_2)
   H2O + Maltose → 2 D-Fructose  (cytoplasm)
   Genes: Amy2a4

155. Alpha-Amylase (HMR_8582_EXP_3)
   H2O + Maltose → 2 D-Fructose  (cytoplasm)
   Genes: Amy2a3

156. Alpha-Amylase (HMR_8582_EXP_4)
   H2O + Maltose → 2 D-Fructose  (cytoplasm)
   Genes: Amy2a2

157. Alpha-Amylase (HMR_8582_EXP_5)
   H2O + Maltose → 2 D-Fructose  (cytoplasm)
   Genes: Amy2a5

158. Alpha-Amylase (HMR_8582_EXP_6)
   H2O + Maltose → 2 D-Fructose  (cytoplasm)
   Genes: Amy1

159. Alpha glucosidase (MALT_EXP_1), EC 3.2.1.20
   H2O + Maltose → 2 D-Glucose  (cytoplasm)
   Genes: Mgam
   KEGG R00028; MetaNetX MNXR101350

160. Alpha glucosidase (MALT_EXP_2), EC 3.2.1.20
   H2O + Maltose → 2 D-Glucose  (cytoplasm)
   Genes: Gaa
   KEGG R00028; MetaNetX MNXR101350

161. Alpha glucosidase (MALT_EXP_3), EC 3.2.1.20
   H2O + Maltose → 2 D-Glucose  (cytoplasm)
   Genes: Ganc
   KEGG R00028; MetaNetX MNXR101350

162. Alpha-Amylase (HMR_8580_EXP_2)
   H2O + Maltotriose → D-Fructose + Maltose  (cytoplasm)
   Genes: Amy2a4

163. Alpha-Amylase (HMR_8580_EXP_3)
   H2O + Maltotriose → D-Fructose + Maltose  (cytoplasm)
   Genes: Amy2a3

164. Alpha-Amylase (HMR_8580_EXP_4)
   H2O + Maltotriose → D-Fructose + Maltose  (cytoplasm)
   Genes: Amy2a2

165. Alpha-Amylase (HMR_8580_EXP_5)
   H2O + Maltotriose → D-Fructose + Maltose  (cytoplasm)
   Genes: Amy2a5

166. Alpha-Amylase (HMR_8580_EXP_6)
   H2O + Maltotriose → D-Fructose + Maltose  (cytoplasm)
   Genes: Amy1

167. Maltodextrin glucosidase (maltotriose) (MLTG1), EC 3.2.1.20
   H2O + Maltotriose → D-Glucose + Maltose  (cytoplasm)
   Genes: Ganc
   MetaNetX MNXR101619

168. Alpha-Amylase (HMR_8578_EXP_3)
   Maltotetraose + H2O → D-Fructose + Maltotriose  (cytoplasm)
   Genes: Amy2a3

169. Alpha-Amylase (HMR_8578_EXP_4)
   Maltotetraose + H2O → D-Fructose + Maltotriose  (cytoplasm)
   Genes: Amy2a2

170. Alpha-Amylase (HMR_8578_EXP_5)
   Maltotetraose + H2O → D-Fructose + Maltotriose  (cytoplasm)
   Genes: Amy2a5

171. Alpha-Amylase (HMR_8578_EXP_6)
   Maltotetraose + H2O → D-Fructose + Maltotriose  (cytoplasm)
   Genes: Amy1

172. Alpha-Amylase (HMR_8576_EXP_3)
   Maltopentaose + H2O → Maltotetraose + D-Fructose  (cytoplasm)
   Genes: Amy2a3

173. Alpha-Amylase (HMR_8576_EXP_4)
   Maltopentaose + H2O → Maltotetraose + D-Fructose  (cytoplasm)
   Genes: Amy2a2

174. Alpha-Amylase (HMR_8576_EXP_5)
   Maltopentaose + H2O → Maltotetraose + D-Fructose  (cytoplasm)
   Genes: Amy2a5

175. Alpha-Amylase (HMR_8576_EXP_6)
   Maltopentaose + H2O → Maltotetraose + D-Fructose  (cytoplasm)
   Genes: Amy1

176. Alpha-Amylase (HMR_8574_EXP_3)
   Maltohexaose + H2O → Maltopentaose + D-Fructose  (cytoplasm)
   Genes: Amy2a3

177. Alpha-Amylase (HMR_8574_EXP_4)
   Maltohexaose + H2O → Maltopentaose + D-Fructose  (cytoplasm)
   Genes: Amy2a2

178. Alpha-Amylase (HMR_8574_EXP_5)
   Maltohexaose + H2O → Maltopentaose + D-Fructose  (cytoplasm)
   Genes: Amy2a5

179. Alpha-Amylase (HMR_8574_EXP_6)
   Maltohexaose + H2O → Maltopentaose + D-Fructose  (cytoplasm)
   Genes: Amy1

180. Alpha-Amylase (HMR_8572_EXP_3)
   Maltoheptaose + H2O → Maltohexaose + D-Fructose  (cytoplasm)
   Genes: Amy2a3

181. Alpha-Amylase (HMR_8572_EXP_4)
   Maltoheptaose + H2O → Maltohexaose + D-Fructose  (cytoplasm)
   Genes: Amy2a2

182. Alpha-Amylase (HMR_8572_EXP_5)
   Maltoheptaose + H2O → Maltohexaose + D-Fructose  (cytoplasm)
   Genes: Amy2a5

183. Alpha-Amylase (HMR_8572_EXP_6)
   Maltoheptaose + H2O → Maltohexaose + D-Fructose  (cytoplasm)
   Genes: Amy1

184. Alpha-Amylase (HMR_8570_EXP_3)
   Maltononaose + 2 H2O → Maltoheptaose + 2 D-Fructose  (cytoplasm)
   Genes: Amy2a3

185. Alpha-Amylase (HMR_8570_EXP_4)
   Maltononaose + 2 H2O → Maltoheptaose + 2 D-Fructose  (cytoplasm)
   Genes: Amy2a2

186. Alpha-Amylase (HMR_8570_EXP_5)
   Maltononaose + 2 H2O → Maltoheptaose + 2 D-Fructose  (cytoplasm)
   Genes: Amy2a5

187. Alpha-Amylase (HMR_8570_EXP_6)
   Maltononaose + 2 H2O → Maltoheptaose + 2 D-Fructose  (cytoplasm)
   Genes: Amy1